# Tryptophan metabolism - Campylobacter subantarcticus LMG 24377
KEGG pathway csf00380
Organism: Campylobacter subantarcticus LMG 24377 (Prokaryotes > Bacteria > Campylobacterota > Campylobacter)
Derived from the reference map by orthology, which does not show that the pathway is active here.
Class: Metabolism > Amino acid metabolism

Reactions:
* 3-Hydroxyanthranilate => Cinnavalininate. 2 3-Hydroxyanthranilate + 4 Oxygen <=> Cinnavalininate + 2 Superoxide + 2 Hydrogen peroxide + 2 H+ (R02670, EC 1.11.1.6). Catalysed by catalase: katA (CSUB8523_0286).
* 3-Indoleacetonitrile => Indole-3-acetate. 3-Indoleacetonitrile + 2 H2O <=> Indole-3-acetate + Ammonia (R03093, EC 3.5.5.1). Catalysed by nitrilase: CSUB8523_1432.
